Urea cycle in Shigella flexneri K 272
Subsystem of AGORA2 Shigella flexneri K 272, a genome-scale metabolic model of Shigella flexneri K 272, version 2.01. It holds 7 reactions and 8 genes.

1. N-acetylglutamate synthase (ACGS), EC 2.3.1.1
   Acetyl-CoA + L-glutamate → N-acetyl-L-glutamate(2-) + CoA + H+  (cytosol)
   Genes: 766148.3.3409_1.peg
   MetaNetX MNXR30582

2. Acetylornithine deacetylase, reversible (ACODAr), EC 3.5.1.14, 3.5.1.16
   N(2)-acetyl-L-ornithine + H2O ⇌ Acetate + Ornithine  (cytosol)
   Genes: 766148.3.1922_14.peg or 766148.3.2154_10.peg or 766148.3.2155_10.peg
   MetaNetX MNXR30607

3. ornithine carbamoyltransferase (OCBT), EC 2.1.3.3
   Carbamoyl phosphate + Ornithine ⇌ L-citrulline + H+ + phosphate  (cytosol)
   Genes: 766148.3.205_21.peg
   MetaNetX MNXR51003

4. Ornithine Decarboxylase (ORNDC), EC 4.1.1.17
   H+ + Ornithine → CO2 + Putrescine  (cytosol)
   Genes: SFK272_RS04540
   Rhea 22967; KEGG R00670; MetaNetX MNXR102209

5. Spermidine Synthase (SPMS), EC 2.5.1.16
   S-Adenosylmethioninamine + Putrescine → 5-Methylthioadenosine + H+ + Spermidine  (cytosol)
   Genes: SFK272_RS02260
   KEGG R01920; MetaNetX MNXR95860

6. N-acetyl-g-glutamyl-phosphate reductase (AGPR), EC 1.2.1.38
   2-acetamido-5-oxopentanoate + NADP+ + phosphate ⇌ N-acetyl-L-gamma-glutamyl phosphate(3-) + H+ + NADPH  (cytosol)
   Genes: 766148.3.4225_5.peg
   MetaNetX MNXR571

7. L-Glutamate 5-Semialdehyde Dehydratase (Spontaneous) (G5SADs)
   L-Glutamate 5-semialdehyde → 1-Pyrroline-5-carboxylate + H2O + H+  (cytosol)
   Rhea 28237; KEGG R03314; MetaNetX MNXR99897